Cardiolipin Biosynthesis CL(20:5(5Z,8Z,11Z,14Z,17Z)/18:2(9Z,12Z)/14:0/18:2(9Z,12Z)) (SMP0704521)

Organism: Rattus norvegicus
Category: Metabolite Pathway / Metabolic
Propagated by homology from SMP0243

Summary
Cardiolipin (CL) is an important component of the inner mitochondrial membrane where it constitutes about 20% of the total lipid composition. It is essential for the optimal function of numerous enzymes that are involved in mitochondrial energy metabolism (Wikipedia). Cardiolipin biosynthesis occurs mainly in the mitochondria, but there also exists an alternative synthesis route for CDP-diacylglycerol that takes place in the endoplasmic reticulum. This second route may supplement this pathway. All membrane-localized enzymes are coloured dark green in the image. First, dihydroxyacetone phosphate (or glycerone phosphate) from glycolysis is used by the cytosolic enzyme glycerol-3-phosphate dehydrogenase [NAD(+)] to synthesize sn-glycerol 3-phosphate. Second, the mitochondrial outer membrane enzyme glycerol-3-phosphate acyltransferase esterifies an acyl-group to the sn-1 position of sn-glycerol 3-phosphate to form 1-acyl-sn-glycerol 3-phosphate (lysophosphatidic acid or LPA). Third, the enzyme 1-acyl-sn-glycerol-3-phosphate acyltransferase converts LPA into phosphatidic acid (PA or 1,2-diacyl-sn-glycerol 3-phosphate) by esterifying an acyl-group to the sn-2 position of the glycerol backbone. PA is then transferred to the inner mitochondrial membrane to continue cardiolipin synthesis. Fourth, magnesium-dependent phosphatidate cytidylyltransferase catalyzes the conversion of PA into CDP-diacylglycerol. Fifth, CDP-diacylglycerol--glycerol-3-phosphate 3-phosphatidyltransferase synthesizes phosphatidylglycerophosphate (PGP). Sixth, phosphatidylglycerophosphatase and protein-tyrosine phosphatase dephosphorylates PGP to form phosphatidylglycerol (PG). Last, cardiolipin synthase catalyzes the synthesis of cardiolipin by transferring a phosphatidyl group from a second CDP-diacylglycerol to PG. It requires a divalent metal cation cofactor.

References
PMID 15057822, PMID 22673903, PMID 15489334, PMID 15632090